Nicotinate and nicotinamide metabolism in Paramagnetospirillum magneticum
Subsystem of Magnetospirillum_magneticum_AMB (FreilichLab/Supplementary_methanogenesis), a genome-scale metabolic model of Paramagnetospirillum magneticum. It holds 14 reactions and 11 genes.
The model file names no subsystems; reactions are grouped by the subsystem or pathway that their identifiers have in BiGG, VMH, KEGG or MetaCyc, so a group may be only a fragment of its pathway.

- O2 + L-Aspartate -> Iminoaspartate + H2O2 in the cytosol_0. L aspartate oxygen oxidoreductase (EC 1.4.3.16), encoded by fig_6666666_883286_peg_4105.
- Iminoaspartate + Glycerone-phosphate -> H+ + Quinolinate + Phosphate + 2 H2O in the cytosol_0. glycerone phosphate iminosuccinate alkyltransferase cyclizing (EC 2.5.1.72), encoded by fig_6666666_883286_peg_4107.
- H+ + Quinolinate + PRPP -> PPi + CO2 + Nicotinate ribonucleotide in the cytosol_0. Nicotinate nucleotide pyrophosphate phosphoribosyltransferase carboxylating (EC 2.4.2.19), encoded by fig_6666666_883286_peg_4106.
- H2O + Nicotinate ribonucleotide -> Nicotinate D-ribonucleoside + Phosphate in the cytosol_0. Nicotinate D-ribonucleotide phosphohydrolase (EC 3.1.3.5), encoded by fig_6666666_883286_peg_3820.
- ATP + Nicotinate ribonucleotide <-> Deamido-NAD + PPi in the cytosol_0. ATP:nicotinamide-nucleotide adenylyltransferase (EC 2.7.7.1, 2.7.7.18), encoded by fig_6666666_883286_peg_4307 or fig_6666666_883286_peg_41.
- Deamido-NAD + ATP + NH3 -> 2 H+ + AMP + PPi + NAD in the cytosol_0. deamido NAD plus ammonia ligase AMP forming (EC 6.3.1.5, 6.3.5.1), encoded by fig_6666666_883286_peg_1300.
- L-Glutamine + Deamido-NAD + ATP + H2O -> 2 H+ + AMP + PPi + L-Glutamate + NAD in the cytosol_0. Deamido-NAD+:L-glutamine amido-ligase (AMP-forming) (EC 6.3.5.1), encoded by fig_6666666_883286_peg_1300.
- NADPH + NAD <-> NADH + NADP in the cytosol_0. NADPH:NAD+ oxidoreductase (B-specific) (EC 1.6.1.1, 1.6.1.2, 1.6.1.3), encoded by fig_6666666_883286_peg_2976.
- ATP + NAD <-> ADP + H+ + NADP in the cytosol_0. ATP:NAD+ 2'-phosphotransferase (EC 2.7.1.23), encoded by fig_6666666_883286_peg_169.
- Niacin + PRPP -> PPi + Nicotinate ribonucleotide in the cytosol_0. Nicotinate D ribonucleotide diphosphate phosphoribosyltransferase (EC 2.4.2.11), no gene assigned.
- Nicotinamide ribonucleotide + H2O -> N-Ribosylnicotinamide + Phosphate in the cytosol_0. Nicotinamide ribonucleotide phosphohydrolase (EC 3.1.3.5), encoded by fig_6666666_883286_peg_3820.
- ATP + N-Ribosylnicotinamide <-> ADP + H+ + Nicotinamide ribonucleotide in the cytosol_0. ATP:N-ribosylnicotinamide 5'-phosphotransferase (EC 2.7.1.22), encoded by fig_6666666_883286_peg_883.
- Nicotinamide ribonucleotide + PPi <-> Nicotinamide + PRPP in the cytosol_0. nicotinamide D ribonucleotide diphosphate phospho alpha D ribosyltransferase (EC 2.4.2.12), encoded by fig_6666666_883286_peg_2892.
- Nicotinamide ribonucleotide + ATP <-> PPi + NAD in the cytosol_0. ATP:nicotinamide-nucleotide adenylyltransferase (EC 2.7.7.1, 2.7.7.18), encoded by fig_6666666_883286_peg_41 or fig_6666666_883286_peg_4307.